Model Exported from COBRA Toolbox (emilpaulitz/PCM): MetaCyc:L-glutamine degradation I
Organism: an organism or community that the file does not name
4 reactions and 4 genes.

reaction | equation | compartment | EC | gene rule | PMID
R00256_EXP_1: L-glutamine amidohydrolase | H2O, water + Glutamine -> Glutamate + Ammonia | chloroplast | 1.4.7.1, 2.6.1.85, 6.3.4.2, 6.3.5.5 | ATTsu_0_2G28260 | -
R00256_EXP_2: L-glutamine amidohydrolase | H2O, water + Glutamine -> Glutamate + Ammonia | chloroplast | 1.4.7.1, 2.6.1.85, 6.3.4.2, 6.3.5.5 | ATTsu_0_2G40330 | -
R00256_EXP_3: L-glutamine amidohydrolase | H2O, water + Glutamine -> Glutamate + Ammonia | chloroplast | 1.4.7.1, 2.6.1.85, 6.3.4.2, 6.3.5.5 | ATTsu_0_5G13070 | -
R00256_EXP_4: L-glutamine amidohydrolase | H2O, water + Glutamine -> Glutamate + Ammonia | chloroplast | 1.4.7.1, 2.6.1.85, 6.3.4.2, 6.3.5.5 | ATTsu_0_5G52420 | -

Genes: ATTsu_0_2G28260, ATTsu_0_2G40330, ATTsu_0_5G13070, ATTsu_0_5G52420